2702.191 (emmamglass/bacterialvaginosis_interactions): Porphyrin and chlorophyll metabolism
Organism: Gardnerella vaginalis
8 reactions and 9 genes.
The model file names no subsystems; reactions are grouped by the subsystem or pathway that their identifiers have in BiGG, VMH, KEGG or MetaCyc, so a group may be only a fragment of its pathway.
Identifiers like pth:PTH_0951 are KEGG genes, often of other species, which seem to stand in for this genome's matching genes.

1. S-Adenosyl-L-Methionine:Cobalt-Precorrin-5B (C1)-Methyltransferase, EC 2.1.1.195
   Cobalt-precorrin 5B + S-Adenosyl-L-methionine <=> Cobalt-precorrin 6 + S-Adenosyl-homocysteine + H+  (cytosol)
   Genes: pth:PTH_0951 or fpra:CG447_11805

2. Anaerobic Cobalt Chelatase, EC 4.99.1.3
   Co2+ + Sirohydrochlorin <=> Cobalt-precorrin 2 + 2 H+  (cytosol)
   Genes: kal:KALB_1452

3. adenosylcobyric acid synthase (glutamine-hydrolysing), EC 6.3.5.10
   Adenosyl cobyrinate diamide + 4 H2O + 4 ATP + 4 L-Glutamine <=> Adenosylcobyric acid + 4 ADP + 4 Phosphate + 4 L-Glutamate + 4 H+  (cytosol)
   Genes: fpra:CG447_11875

4. Magnesium-protoporphyrin IX chelatase, EC 6.6.1.1
   Mg + Protoporphyrin + H2O + ATP <=> Mg-protoporphyrin IX + ADP + Phosphate + 3 H+  (cytosol)
   Genes: ssan:NX02_18490 or mka:MK0192

5. (S)-4-Amino-5-oxopentanoate 4,5-aminomutase, EC 5.4.3.8
   L-Glutamate1-semialdehyde <=> 5-Aminolevulinate  (cytosol)
   Genes: ckp:ckrop_1905

6. Coproporphyrinogen-Iii:S-Adenosyl-L-Methionine Oxidoreductase(Decarboxylating), EC 1.3.98.3, 1.3.99.22
   CoproporphyrinogenIII + 2 S-Adenosyl-L-methionine <=> ProtoporphyrinogenIX + 2 5'-Deoxyadenosine + 2 CO2 + 2 L-Methionine  (cytosol)
   Genes: dfo:Dform_00671

7. 3-vinylbacteriochlorophyllide-a:ferredoxin oxidoreductase
   Chlorophyllide + Reducedferredoxin + 2 H+ <=> 2-deacetyl-2-vinyl bacteriochlorophyllide a + Oxidizedferredoxin  (cytosol)
   Genes: paa:Paes_1535

8. 3-hydroxyethylbacteriochlorophyllide-a:ferredoxin oxidoreductase
   2-devinyl-2-hydroxyethylchlorophyllide a + 2 H+ + Reducedferredoxin <=> 3-Hydroxyethylbacteriochlorophyllide a + Oxidizedferredoxin  (cytosol)
   Genes: paa:Paes_1535